Inositol phosphate metabolism in an organism or community that the file does not name
Subsystem of SRR9205718.asm1 (Gibbons-Lab/2021_microbiome_course_data), a genome-scale metabolic model of an organism or community that the file does not name. It holds 3 reactions and 3 genes.
The model file names no subsystems; reactions are grouped by the subsystem or pathway that their identifiers have in BiGG, VMH, KEGG or MetaCyc, so a group may be only a fragment of its pathway.

- D-Glucose 6-phosphate -> 1D-myo-Inositol 1-phosphate in the cytosol. Myo Inositol 1 phosphate synthase (EC 5.5.1.4), encoded by k141_171_61 or k141_24_39.
- D-Glucose 6-phosphate <-> 1D-myo-Inositol 3-phosphate in the cytosol. 1D-myo-inositol-3-phosphate lyase (isomerizing) (EC 5.5.1.4), encoded by k141_24_39.
- H2O + 1D-myo-Inositol 3-phosphate -> Myo-Inositol + Phosphate in the cytosol. 1D-myo-Inositol 3-phosphate phosphohydrolase (EC 3.1.3.25), encoded by k141_16_388.

Genes: k141_171_61, k141_24_39, k141_16_388